AGORA2 Cutibacterium acnes HL002PA3: Transport, extracellular (part 1 of 3)
Organism: Cutibacterium acnes HL002PA3
462 reactions and 117 genes.

- 1-hydroxy S-ibuprofen-glucuronide [extracellular space] → 1-hydroxy S-ibuprofen-glucuronide [cytosol]. Transport of D-Glucuronate (in),1-hydroxy S-ibuprofen-glucuronide, encoded by 765117.3.834_58.peg.
- 1-hydroxy S-ibuprofen [cytosol] → 1-hydroxy S-ibuprofen [extracellular space]. beta-glucuronidase reaction product export,1-hydroxy S-ibuprofen, no gene assigned.
- 1-OH-midazolam-glucuronide [extracellular space] → 1-OH-midazolam-glucuronide [cytosol]. transport of D-Glucuronate 1-OH-midazolam-glucuronide, encoded by 765117.3.834_58.peg.
- 1-OH-midazolam [cytosol] → 1-OH-midazolam [extracellular space]. beta-glucuronidase reaction product export 1-OH-midazolam, no gene assigned.
- 2-Demethylmenaquinone 8 [extracellular space] + ATP [cytosol] + H2O [cytosol] → 2-Demethylmenaquinone 8 [cytosol] + ADP [cytosol] + H+ [cytosol] + phosphate [cytosol]. 2-Demethylmenaquinone 8 uptake via ABC transporter, no gene assigned.
- 2-hydroxy-atorvastatin-acyl-glucuronide [extracellular space] → 2-hydroxy-atorvastatin-acyl-glucuronide [cytosol]. transport of D-Glucuronate 2-hydroxy-atorvastatin-acyl-glucuronide, encoded by 765117.3.834_58.peg.
- 2-hydroxy-atorvastatin-acid / ortho-hydroxy-atorvastatin acid [cytosol] → 2-hydroxy-atorvastatin-acid / ortho-hydroxy-atorvastatin acid [extracellular space]. beta-glucuronidase reaction product export 2-hydroxy-atorvastatin-acid / ortho-hydroxy-atorvastatin acid, no gene assigned.
- 2-hydroxy-atorvastatin-lactone-glucuronide [extracellular space] → 2-hydroxy-atorvastatin-lactone-glucuronide [cytosol]. transport of D-Glucuronate 2-hydroxy-atorvastatin-lactone-glucuronide, encoded by 765117.3.834_58.peg.
- 2-hydroxy-atorvastatin-lactone / ortho-hydroxy-atorvastatin lactone [cytosol] → 2-hydroxy-atorvastatin-lactone / ortho-hydroxy-atorvastatin lactone [extracellular space]. beta-glucuronidase reaction product export 2-hydroxy-atorvastatin-lactone / ortho-hydroxy-atorvastatin lactone, no gene assigned.
- 2-hydroxy S-ibuprofen-glucuronide [extracellular space] → 2-hydroxy S-ibuprofen-glucuronide [cytosol]. Transport of D-Glucuronate (in),2-hydroxy S-ibuprofen-glucuronide, encoded by 765117.3.834_58.peg.
- 2-hydroxy-S-ibuprofen [cytosol] → 2-hydroxy-S-ibuprofen [extracellular space]. beta-glucuronidase reaction product export,2-hydroxy-S-ibuprofen, no gene assigned.
- 2-Hydroxy Carbamazepine Glucuronide [extracellular space] → 2-Hydroxy Carbamazepine Glucuronide [cytosol]. transport of D-Glucuronate 2-Hydroxy Carbamazepine Glucuronide, encoded by 765117.3.834_58.peg.
- 2-Hydroxycarbamazepine [cytosol] → 2-Hydroxycarbamazepine [extracellular space]. beta-glucuronidase reaction product export 2-Hydroxycarbamazepine, no gene assigned.
- 2-Hydroxymetronidazole Glucuronide [extracellular space] → 2-Hydroxymetronidazole Glucuronide [cytosol]. transport of D-Glucuronate 2-Hydroxymetronidazole Glucuronide, encoded by 765117.3.834_58.peg.
- 2-Hydroxymetronidazole [cytosol] → 2-Hydroxymetronidazole [extracellular space]. beta-glucuronidase reaction product export 2-Hydroxymetronidazole, no gene assigned.
- 3-hydroxy S-ibuprofen-glucuronide [extracellular space] → 3-hydroxy S-ibuprofen-glucuronide [cytosol]. Transport of D-Glucuronate (in),3-hydroxy S-ibuprofen-glucuronide, encoded by 765117.3.834_58.peg.
- 3-hydroxy S-ibuprofen [cytosol] → 3-hydroxy S-ibuprofen [extracellular space]. beta-glucuronidase reaction product export,3-hydroxy S-ibuprofen, no gene assigned.
- 3-methoxy-acetaminophen [cytosol] → 3-methoxy-acetaminophen [extracellular space]. beta-glucuronidase reaction product export 3-methoxy-acetaminophen, no gene assigned.
- 3-Hydroxy Carbamazepine Glucuronide [extracellular space] → 3-Hydroxy Carbamazepine Glucuronide [cytosol]. transport of D-Glucuronate 3-Hydroxy Carbamazepine Glucuronide, encoded by 765117.3.834_58.peg.
- 3-Hydroxycarbamazepine [cytosol] → 3-Hydroxycarbamazepine [extracellular space]. beta-glucuronidase reaction product export 3-Hydroxycarbamazepine, no gene assigned.
- 3-Hydroxydesloratadine Glucuronide [extracellular space] → 3-Hydroxydesloratadine Glucuronide [cytosol]. transport of D-Glucuronate 3-Hydroxydesloratadine Glucuronide, encoded by 765117.3.834_58.peg.
- 3-Hydroxydesloratadine [cytosol] → 3-Hydroxydesloratadine [extracellular space]. beta-glucuronidase reaction product export 3-Hydroxydesloratadine, no gene assigned.
- 3-Hydroxy N-Desethylamiodarone Glucuronide (3-Hydroxy_MDEA_Glc) (M15) [extracellular space] → 3-Hydroxy N-Desethylamiodarone Glucuronide (3-Hydroxy_MDEA_Glc) (M15) [cytosol]. transport of D-Glucuronate 3-Hydroxy N-Desethylamiodarone Glucuronide (3-Hydroxy_MDEA_Glc) (M15), encoded by 765117.3.834_58.peg.
- 3-Hydroxy N-Desethylamiodarone (3-Hydroxy_MDEA) (M8) [cytosol] → 3-Hydroxy N-Desethylamiodarone (3-Hydroxy_MDEA) (M8) [extracellular space]. beta-glucuronidase reaction product export 3-Hydroxy N-Desethylamiodarone (3-Hydroxy_MDEA) (M8), no gene assigned.
- 3-Hydroxymorphinan O-Glucuronide [extracellular space] → 3-Hydroxymorphinan O-Glucuronide [cytosol]. transport of D-Glucuronate 3-Hydroxymorphinan O-Glucuronide, encoded by 765117.3.834_58.peg.
- 3-Hydroxymorphinan [cytosol] → 3-Hydroxymorphinan [extracellular space]. beta-glucuronidase reaction product export 3-Hydroxymorphinan, no gene assigned.
- 4-Dehydroxytempol 1-O-Glucuronide [extracellular space] → 4-Dehydroxytempol 1-O-Glucuronide [cytosol]. transport of D-Glucuronate 4-Dehydroxytempol 1-O-Glucuronide, encoded by 765117.3.834_58.peg.
- 4-Dehydroxytempol [cytosol] → 4-Dehydroxytempol [extracellular space]. beta-glucuronidase reaction product export 4-Dehydroxytempol, no gene assigned.
- 4-OH-midazolam-glucuronide [extracellular space] → 4-OH-midazolam-glucuronide [cytosol]. transport of D-Glucuronate 4-OH-midazolam-glucuronide, encoded by 765117.3.834_58.peg.
- 4-OH-midazolam [cytosol] → 4-OH-midazolam [extracellular space]. beta-glucuronidase reaction product export 4-OH-midazolam, no gene assigned.
- 4-Hydroxydiclofenac Glucuronide [extracellular space] → 4-Hydroxydiclofenac Glucuronide [cytosol]. transport of D-Glucuronate 4-Hydroxydiclofenac Glucuronide, encoded by 765117.3.834_58.peg.
- 4-Hydroxydiclofenac [cytosol] → 4-Hydroxydiclofenac [extracellular space]. beta-glucuronidase reaction product export 4-Hydroxydiclofenac, no gene assigned.
- 4-Hydroxybenzyl Ketoprofen Glucuronide [extracellular space] → 4-Hydroxybenzyl Ketoprofen Glucuronide [cytosol]. transport of D-Glucuronate 4-Hydroxybenzyl Ketoprofen Glucuronide, encoded by 765117.3.834_58.peg.
- 4-Hydroxybenzyl Ketoprofen [cytosol] → 4-Hydroxybenzyl Ketoprofen [extracellular space]. beta-glucuronidase reaction product export 4-Hydroxybenzyl Ketoprofen, no gene assigned.
- 4-Hydroxy Levamisole Glucuronide [extracellular space] → 4-Hydroxy Levamisole Glucuronide [cytosol]. transport of D-Glucuronate 4-Hydroxy Levamisole Glucuronide, encoded by 765117.3.834_58.peg.
- 4-Hydroxy Levamisole (M1) [cytosol] → 4-Hydroxy Levamisole (M1) [extracellular space]. beta-glucuronidase reaction product export 4-Hydroxy Levamisole (M1), no gene assigned.
- 4-Hydroxymethamphetamine Glucuronide [extracellular space] → 4-Hydroxymethamphetamine Glucuronide [cytosol]. transport of D-Glucuronate 4-Hydroxymethamphetamine Glucuronide, encoded by 765117.3.834_58.peg.
- 4-Hydroxymethamphetamine [cytosol] → 4-Hydroxymethamphetamine [extracellular space]. beta-glucuronidase reaction product export 4-Hydroxymethamphetamine, no gene assigned.
- 4-Hydroxypropranolol Glucuronide [extracellular space] → 4-Hydroxypropranolol Glucuronide [cytosol]. transport of D-Glucuronate 4-Hydroxypropranolol Glucuronide, encoded by 765117.3.834_58.peg.
- 4-Hydroxypropanolol [cytosol] → 4-Hydroxypropanolol [extracellular space]. beta-glucuronidase reaction product export 4-Hydroxypropanolol, no gene assigned.
- 4-Hydroxy Triazolam Glucuronide [extracellular space] → 4-Hydroxy Triazolam Glucuronide [cytosol]. transport of D-Glucuronate 4-Hydroxy Triazolam Glucuronide, encoded by 765117.3.834_58.peg.
- 4-Hydroxytriazolam [cytosol] → 4-Hydroxytriazolam [extracellular space]. beta-glucuronidase reaction product export 4-Hydroxytriazolam, no gene assigned.
- 4-Hydroxyvoriconazole Glucuronide [extracellular space] → 4-Hydroxyvoriconazole Glucuronide [cytosol]. transport of D-Glucuronate 4-Hydroxyvoriconazole Glucuronide, encoded by 765117.3.834_58.peg.
- 4-Hydroxyvoriconazole [cytosol] → 4-Hydroxyvoriconazole [extracellular space]. beta-glucuronidase reaction product export 4-Hydroxyvoriconazole, no gene assigned.
- 5-hydroxy-fluvastatin-glucuronide [extracellular space] → 5-hydroxy-fluvastatin-glucuronide [cytosol]. transport of D-Glucuronate 5-hydroxy-fluvastatin-glucuronide, encoded by 765117.3.834_58.peg.
- 5-hydroxy-fluvastatin [cytosol] → 5-hydroxy-fluvastatin [extracellular space]. beta-glucuronidase reaction product export 5-hydroxy-fluvastatin, no gene assigned.
- 5-Hydroxy-Sulfapyridine-O-Glucuronide [extracellular space] → 5-Hydroxy-Sulfapyridine-O-Glucuronide [cytosol]. transport of D-Glucuronate 5-Hydroxy-Sulfapyridine-O-Glucuronide, encoded by 765117.3.834_58.peg.
- 5-Hydroxy-Sulfapyridine [cytosol] → 5-Hydroxy-Sulfapyridine [extracellular space]. beta-glucuronidase reaction product export 5-Hydroxy-Sulfapyridine, no gene assigned.
- 6-beta-OH-gliclazide-glucuronide [extracellular space] → 6-beta-OH-gliclazide-glucuronide [cytosol]. transport of D-Glucuronate 6-beta-OH-gliclazide-glucuronide, encoded by 765117.3.834_58.peg.
- 6-beta-OH-gliclazide [cytosol] → 6-beta-OH-gliclazide [extracellular space]. beta-glucuronidase reaction product export 6-beta-OH-gliclazide, no gene assigned.
- 6-hydroxy-fluvastatin-glucuronide [extracellular space] → 6-hydroxy-fluvastatin-glucuronide [cytosol]. transport of D-Glucuronate 6-hydroxy-fluvastatin-glucuronide, encoded by 765117.3.834_58.peg.
- 6-hydroxy-fluvastatin [cytosol] → 6-hydroxy-fluvastatin [extracellular space]. beta-glucuronidase reaction product export 6-hydroxy-fluvastatin, no gene assigned.
- 7-beta-OH-gliclazide-glucuronide [extracellular space] → 7-beta-OH-gliclazide-glucuronide [cytosol]. Transport of D-Glucuronate (in),7-beta-OH-gliclazide-glucuronide, encoded by 765117.3.834_58.peg.
- 7-beta-OH-gliclazide [cytosol] → 7-beta-OH-gliclazide [extracellular space]. beta-glucuronidase reaction product export,7-beta-OH-gliclazide, no gene assigned.
- 7-hydroxy-Efavirenz Glucuronide [extracellular space] → 7-hydroxy-Efavirenz Glucuronide [cytosol]. transport of D-Glucuronate 7-hydroxy-Efavirenz Glucuronide, encoded by 765117.3.834_58.peg.
- 7-hydroxy-Efavirenz [cytosol] → 7-hydroxy-Efavirenz [extracellular space]. beta-glucuronidase reaction product export 7-hydroxy-Efavirenz, no gene assigned.
- 8,14-Dihydroxyefavirenz Glucuronide [extracellular space] → 8,14-Dihydroxyefavirenz Glucuronide [cytosol]. transport of D-Glucuronate 8 14-Dihydroxyefavirenz Glucuronide, encoded by 765117.3.834_58.peg.
- 8,14-Dihydroxyefavirenz [cytosol] → 8,14-Dihydroxyefavirenz [extracellular space]. beta-glucuronidase reaction product export 8 14-Dihydroxyefavirenz, no gene assigned.
- 8-hydroxy-Efavirenz Glucuronide [extracellular space] → 8-hydroxy-Efavirenz Glucuronide [cytosol]. transport of D-Glucuronate 8-hydroxy-Efavirenz Glucuronide, encoded by 765117.3.834_58.peg.
- 8-hydroxy-Efavirenz [cytosol] → 8-hydroxy-Efavirenz [extracellular space]. beta-glucuronidase reaction product export 8-hydroxy-Efavirenz, no gene assigned.
- N-acetyl-D-glucosamine [extracellular space] + Phosphoenolpyruvate [cytosol] → N-acetyl-D-glucosamine 6-phosphate(2-) [cytosol] + Pyruvate [cytosol]. N-Acetyl-D-glucosamine transport via PEP:Pyr PTS (EC 2.7.1.69), encoded by HMPREF9615_RS05465 and (HMPREF9615_RS05715 or HMPREF9615_RS01070) and (HMPREF9615_RS05715 or HMPREF9615_RS01070) and unknown gene.
- Acetaminophen glucuronide [extracellular space] → Acetaminophen glucuronide [cytosol]. transport of D-Glucuronate Acetaminophen glucuronide, encoded by 765117.3.834_58.peg.
- Acetaminophen Glucuronide [extracellular space] → Acetaminophen Glucuronide [cytosol]. transport of D-Glucuronate Acetaminophen Glucuronide, encoded by 765117.3.834_58.peg.
- acetaminophen/ paracetamol [cytosol] → acetaminophen/ paracetamol [extracellular space]. beta-glucuronidase reaction product export Acetaminophen, no gene assigned.
- (R)-Acetoin [extracellular space] ⇌ (R)-Acetoin [cytosol]. R acetoin diffusion, no gene assigned.
- Acetyl 4-Aminobenzoylglycine Glucuronide [extracellular space] → Acetyl 4-Aminobenzoylglycine Glucuronide [cytosol]. transport of D-Glucuronate Acetyl 4-Aminobenzoylglycine Glucuronide, encoded by 765117.3.834_58.peg.
- Acetyl 4-Aminobenzoylglycine [cytosol] → Acetyl 4-Aminobenzoylglycine [extracellular space]. beta-glucuronidase reaction product export Acetyl 4-Aminobenzoylglycine, no gene assigned.
- Acetate [extracellular space] ⇌ Acetate [cytosol]. acetate transporter, no gene assigned.
- Adenosylcobalamin [extracellular space] + ATP [cytosol] + H2O [cytosol] → Adenosylcobalamin [cytosol] + ADP [cytosol] + H+ [cytosol] + phosphate [cytosol]. Adenosylcobalamin transport via ABC system, encoded by 765117.3.1207_56.peg or 765117.3.969_54.peg or 765117.3.970_56.peg or 765117.3.971_55.peg or 765117.3.972_55.peg.
- L-alanyl-L-aspartate [extracellular space] + ATP [cytosol] + H2O [cytosol] → ADP [cytosol] + L-alanyl-L-aspartate [cytosol] + H+ [cytosol] + phosphate [cytosol]. L-alanyl-L-aspartate transport via ABC system, encoded by HMPREF9615_RS10540 or (HMPREF9615_RS03915 or HMPREF9615_RS10535) or HMPREF9615_RS08875 or HMPREF9615_RS10520.
- L-alanyl-L-glutamine [extracellular space] + ATP [cytosol] + H2O [cytosol] → ADP [cytosol] + L-alanyl-L-glutamine [cytosol] + H+ [cytosol] + phosphate [cytosol]. L-alanyl-L-glutamine transport via ABC system, encoded by HMPREF9615_RS10540 or (HMPREF9615_RS03915 or HMPREF9615_RS10535) or HMPREF9615_RS08875 or HMPREF9615_RS10520.
- L-alanyl-L-glutamate [extracellular space] + ATP [cytosol] + H2O [cytosol] → ADP [cytosol] + L-alanyl-L-glutamate [cytosol] + H+ [cytosol] + phosphate [cytosol]. L-alanyl-L-glutamate transport via ABC system, encoded by HMPREF9615_RS10540 or (HMPREF9615_RS03915 or HMPREF9615_RS10535) or HMPREF9615_RS08875 or HMPREF9615_RS10520.
- L-alanylglycine [extracellular space] + ATP [cytosol] + H2O [cytosol] → ADP [cytosol] + L-alanylglycine [cytosol] + H+ [cytosol] + phosphate [cytosol]. L-alanylglycine transport via ABC system, encoded by HMPREF9615_RS10540 or (HMPREF9615_RS10535 or HMPREF9615_RS03915) or HMPREF9615_RS08875 or HMPREF9615_RS10520.
- L-alanyl-L-histidine [extracellular space] + ATP [cytosol] + H2O [cytosol] → ADP [cytosol] + L-alanyl-L-histidine [cytosol] + H+ [cytosol] + phosphate [cytosol]. L-alanyl-L-histidine transport via ABC system, encoded by HMPREF9615_RS10540 or (HMPREF9615_RS10535 or HMPREF9615_RS03915) or HMPREF9615_RS08875 or HMPREF9615_RS10520.
- L-alanyl-L-leucine [extracellular space] + ATP [cytosol] + H2O [cytosol] → ADP [cytosol] + L-alanyl-L-leucine [cytosol] + H+ [cytosol] + phosphate [cytosol]. L-alanyl-L-leucine transport via ABC system, encoded by HMPREF9615_RS10540 or (HMPREF9615_RS10535 or HMPREF9615_RS03915) or HMPREF9615_RS08875 or HMPREF9615_RS10520.
- L-alanine [extracellular space] ⇌ L-alanine [cytosol]. Transport of Alanine via Pat4, encoded by 765117.3.314.peg or 765117.3.765.peg or 765117.3.783.peg or 765117.3.784.peg.
- L-alanyl-L-threonine [extracellular space] + ATP [cytosol] + H2O [cytosol] → ADP [cytosol] + L-alanyl-L-threonine [cytosol] + H+ [cytosol] + phosphate [cytosol]. L-alanyl-L-threonine transport via ABC system, encoded by HMPREF9615_RS10540 or (HMPREF9615_RS10535 or HMPREF9615_RS03915) or HMPREF9615_RS08875 or HMPREF9615_RS10520.
- L-alanine [extracellular space] + H+ [extracellular space] → L-alanine [cytosol] + H+ [cytosol]. L-alanine transport in via proton symport, encoded by HMPREF9615_RS08060.
- Allantoin [extracellular space] + H+ [extracellular space] ⇌ Allantoin [cytosol] + H+ [cytosol]. Allatoin transport in via proton symport, encoded by (HMPREF9615_RS10830 or HMPREF9615_RS00805) or WP_002519192.1.
- 4-Hydroxyalprazolam Glucuronide [extracellular space] → 4-Hydroxyalprazolam Glucuronide [cytosol]. transport of D-Glucuronate 4-Hydroxyalprazolam Glucuronide, encoded by 765117.3.834_58.peg.
- 4-Hydroxyalprazolam [cytosol] → 4-Hydroxyalprazolam [extracellular space]. beta-glucuronidase reaction product export 4-Hydroxyalprazolam, no gene assigned.
- Alpha-Hydroxyalprazolam Glucuronide [extracellular space] → Alpha-Hydroxyalprazolam Glucuronide [cytosol]. transport of D-Glucuronate Alpha-Hydroxyalprazolam Glucuronide, encoded by 765117.3.834_58.peg.
- Alpha-Hydroxyalprazolam [cytosol] → Alpha-Hydroxyalprazolam [extracellular space]. beta-glucuronidase reaction product export Alpha-Hydroxyalprazolam, no gene assigned.
- Desmethylalfentanil Glucuronide (AM14 Glucuronide) [extracellular space] → Desmethylalfentanil Glucuronide (AM14 Glucuronide) [cytosol]. transport of D-Glucuronate Desmethylalfentanil Glucuronide (AM14 Glucuronide), encoded by 765117.3.834_58.peg.
- Desmethylalfentanil (AM14) [cytosol] → Desmethylalfentanil (AM14) [extracellular space]. beta-glucuronidase reaction product export Desmethylalfentanil (AM14), no gene assigned.
- AM1c (cyclosporine) [cytosol] → AM1c (cyclosporine) [extracellular space]. beta-glucuronidase reaction product export AM1c (cyclosporine), no gene assigned.
- AM1c-glucuronide (cyclosporine) [extracellular space] → AM1c-glucuronide (cyclosporine) [cytosol]. transport of D-Glucuronate AM1c-glucuronide (cyclosporine), encoded by 765117.3.834_58.peg.
- N-(4-Hydroxyphenyl)Propanamide Glucuronide (AM5 Glucuronide) [extracellular space] → N-(4-Hydroxyphenyl)Propanamide Glucuronide (AM5 Glucuronide) [cytosol]. transport of D-Glucuronate N-(4-Hydroxyphenyl)Propanamide Glucuronide (AM5 Glucuronide), encoded by 765117.3.834_58.peg.
- N-(4-Hydroxyphenyl)Propanamide (AM5) [cytosol] → N-(4-Hydroxyphenyl)Propanamide (AM5) [extracellular space]. beta-glucuronidase reaction product export N-(4-Hydroxyphenyl)Propanamide (AM5), no gene assigned.
- Desmethylnoralfentanil Glucuronide (AM6 Glucuronide) [extracellular space] → Desmethylnoralfentanil Glucuronide (AM6 Glucuronide) [cytosol]. transport of D-Glucuronate Desmethylnoralfentanil Glucuronide (AM6 Glucuronide), encoded by 765117.3.834_58.peg.
- Desmethylnoralfentanil (AM6) [cytosol] → Desmethylnoralfentanil (AM6) [extracellular space]. beta-glucuronidase reaction product export Desmethylnoralfentanil (AM6), no gene assigned.
- Carboxylamiodarone Glucuronide (M19) [extracellular space] → Carboxylamiodarone Glucuronide (M19) [cytosol]. transport of D-Glucuronate Carboxylamiodarone Glucuronide (M19), encoded by 765117.3.834_58.peg.
- Carboxylamiodarone (M12) [cytosol] → Carboxylamiodarone (M12) [extracellular space]. beta-glucuronidase reaction product export Carboxylamiodarone (M12), no gene assigned.
- Amiodarone Glucuronide (M16) [extracellular space] → Amiodarone Glucuronide (M16) [cytosol]. transport of D-Glucuronate Amiodarone Glucuronide (M16), encoded by 765117.3.834_58.peg.
- Amiodarone [cytosol] → Amiodarone [extracellular space]. beta-glucuronidase reaction product export Amiodarone, no gene assigned.
- Amantadine M6 Glucuronide [extracellular space] → Amantadine M6 Glucuronide [cytosol]. transport of D-Glucuronate Amantadine M6 Glucuronide, encoded by 765117.3.834_58.peg.
- Oxidation Product Of M3 M6 [cytosol] → Oxidation Product Of M3 M6 [extracellular space]. beta-glucuronidase reaction product export Oxidation Product Of M3 M6, no gene assigned.
- 4-Aminobenzoylglycine Glucuronide [extracellular space] → 4-Aminobenzoylglycine Glucuronide [cytosol]. transport of D-Glucuronate 4-Aminobenzoylglycine Glucuronide, encoded by 765117.3.834_58.peg.
- 4-Aminobenzoylglycine [cytosol] → 4-Aminobenzoylglycine [extracellular space]. beta-glucuronidase reaction product export 4-Aminobenzoylglycine, no gene assigned.
- Arbutin [extracellular space] + Phosphoenolpyruvate [cytosol] → Arbutin 6-phosphate [cytosol] + Pyruvate [cytosol]. arbutin transport via PEP:Pyr PTS, encoded by HMPREF9615_RS03110 and HMPREF9615_RS05465 and HMPREF9615_RS03110 and HMPREF9615_RS03110 and unknown gene.
- D-Arabinose [extracellular space] + ATP [cytosol] + H2O [cytosol] → ADP [cytosol] + D-Arabinose [cytosol] + H+ [cytosol] + phosphate [cytosol]. L-arabinose transport via ABC system, no gene assigned.
- L-asparagine [extracellular space] + H+ [extracellular space] ⇌ L-asparagine [cytosol] + H+ [cytosol]. L-asparagine reversible transport via proton symport, no gene assigned.
- atorvastatin-acid [cytosol] → atorvastatin-acid [extracellular space]. beta-glucuronidase reaction product export atorvastatin-acid, no gene assigned.
- atorvastatin-acyl-glucuronide / G2 [extracellular space] → atorvastatin-acyl-glucuronide / G2 [cytosol]. transport of D-Glucuronate atorvastatin-acyl-glucuronide / G2, encoded by 765117.3.834_58.peg.
- atorvastatin-ether-glucuronide -G1 [extracellular space] → atorvastatin-ether-glucuronide -G1 [cytosol]. transport of D-Glucuronate atorvastatin-ether-glucuronide -G1, encoded by 765117.3.834_58.peg.
- atorvastatin-lactone-ether-glucuronide / G3 [extracellular space] → atorvastatin-lactone-ether-glucuronide / G3 [cytosol]. transport of D-Glucuronate atorvastatin-lactone-ether-glucuronide / G3, encoded by 765117.3.834_58.peg.
- atorvastatin-lactone [cytosol] → atorvastatin-lactone [extracellular space]. beta-glucuronidase reaction product export atorvastatin-lactone, no gene assigned.
- Bis-(P-Hydroxy-Phenyl)-Pyridyl-2-Methane Glucuronide [extracellular space] → Bis-(P-Hydroxy-Phenyl)-Pyridyl-2-Methane Glucuronide [cytosol]. transport of D-Glucuronate Bis-(P-Hydroxy-Phenyl)-Pyridyl-2-Methane Glucuronide, encoded by 765117.3.834_58.peg.
- (Bis-(P-Hydroxyphenyl)-Pyridyl-2-Methane [cytosol] → (Bis-(P-Hydroxyphenyl)-Pyridyl-2-Methane [extracellular space]. beta-glucuronidase reaction product export (Bis-(P-Hydroxyphenyl)-Pyridyl-2-Methane, no gene assigned.
- BILR 355 [cytosol] → BILR 355 [extracellular space]. beta-glucuronidase reaction product export BILR 355, no gene assigned.
- BILR M10 [extracellular space] → BILR M10 [cytosol]. transport of D-Glucuronate BILR M10, encoded by 765117.3.834_58.peg.
- BILR M12 [extracellular space] → BILR M12 [cytosol]. transport of D-Glucuronate BILR M12, encoded by 765117.3.834_58.peg.
- BILR M14 [cytosol] → BILR M14 [extracellular space]. beta-glucuronidase reaction product export BILR M14, no gene assigned.
- BILR M15 [extracellular space] → BILR M15 [cytosol]. transport of D-Glucuronate BILR M15, encoded by 765117.3.834_58.peg.
- BILR M16 [extracellular space] → BILR M16 [cytosol]. transport of D-Glucuronate BILR M16, encoded by 765117.3.834_58.peg.
- BILR M7 [cytosol] → BILR M7 [extracellular space]. beta-glucuronidase reaction product export BILR M7, no gene assigned.
- Bosentan Glucuronide [extracellular space] → Bosentan Glucuronide [cytosol]. transport of D-Glucuronate Bosentan Glucuronide, encoded by 765117.3.834_58.peg.
- Bosentan [cytosol] → Bosentan [extracellular space]. beta-glucuronidase reaction product export Bosentan, no gene assigned.
- ATP [cytosol] + Biotin [extracellular space] + H2O [cytosol] → ADP [cytosol] + Biotin [cytosol] + H+ [cytosol] + phosphate [cytosol]. Biotin transport via ABC system, encoded by 765117.3.1435_18.peg.
- Benzoic Acid Glucuronide [extracellular space] → Benzoic Acid Glucuronide [cytosol]. transport of D-Glucuronate Benzoic acid glucuronide, encoded by 765117.3.834_58.peg.
- benzoate [cytosol] → benzoate [extracellular space]. beta-glucuronidase reaction product export Benzoate, no gene assigned.
- S-carboxy ibuprofen glucuronide [extracellular space] → S-carboxy ibuprofen glucuronide [cytosol]. Transport of D-Glucuronate (in),S-carboxy ibuprofen glucuronide, encoded by 765117.3.834_58.peg.
- S-carboxy ibuprofen [cytosol] → S-carboxy ibuprofen [extracellular space]. beta-glucuronidase reaction product export,S-carboxy ibuprofen, no gene assigned.
- calcium(2+) [extracellular space] + H+ [cytosol] → calcium(2+) [cytosol] + H+ [extracellular space]. Calcium transport via proton antiport, irreversible, no gene assigned.
- ATP [cytosol] + Cob(I)alamin [extracellular space] + H2O [cytosol] → ADP [cytosol] + Cob(I)alamin [cytosol] + H+ [cytosol] + phosphate [cytosol]. Cob(1)alamin transport via ABC system (EC 3.6.3.33), encoded by unknown gene and HMPREF9615_RS06640 and HMPREF9615_RS06635 and unknown gene.
- ATP [cytosol] + Cob(II)alamin [extracellular space] + H2O [cytosol] → ADP [cytosol] + Cob(II)alamin [cytosol] + H+ [cytosol] + phosphate [cytosol]. Cob(II)alamin transport via ABC system, encoded by HMPREF9615_RS06635 and HMPREF9615_RS06640 and unknown gene.
- Carbamazepine Glucuronide [extracellular space] → Carbamazepine Glucuronide [cytosol]. transport of D-Glucuronate Carbamazepine Glucuronide, encoded by 765117.3.834_58.peg.
- Carbamazepine [cytosol] → Carbamazepine [extracellular space]. beta-glucuronidase reaction product export Carbamazepine, no gene assigned.
- ATP [cytosol] + Cadmium [cytosol] + H2O [cytosol] → ADP [cytosol] + Cadmium [extracellular space] + H+ [cytosol] + phosphate [cytosol]. cadmium transport out via ABC system (EC 3.6.3.3, 3.6.3.46), encoded by HMPREF9615_RS10995 or HMPREF9615_RS01145.
- Cadmium [cytosol] + H+ [extracellular space] + potassium [extracellular space] ⇌ Cadmium [extracellular space] + H+ [cytosol] + potassium [cytosol]. cadmium transport out via antiport, reversible, encoded by HMPREF9615_RS03690.
- potassium [extracellular space] ⇌ potassium [cytosol]. potassium transport via uniport reversible (facilitated diffusion), no gene assigned.
- H+ [extracellular space] + potassium [cytosol] → H+ [cytosol] + potassium [extracellular space]. potassium proton antiporter irreversible, encoded by HMPREF9615_RS02840 or HMPREF9615_RS02845.
- ATP [cytosol] + H2O [cytosol] + potassium [extracellular space] → ADP [cytosol] + H+ [extracellular space] + potassium [cytosol] + phosphate [cytosol]. H+/K+ Gastric/Non-Gastric P-ATPase And ABC ATPase (EC 3.6.3.10, 3.6.3.12), encoded by HMPREF9615_RS06585 or HMPREF9615_RS06590 or HMPREF9615_RS06580.
- H+ [extracellular space] + potassium [extracellular space] + Zinc [cytosol] ⇌ H+ [cytosol] + potassium [cytosol] + Zinc [extracellular space]. Zinc transport out via antiport, encoded by HMPREF9615_RS03690.
- ATP [cytosol] + H2O [cytosol] + Zinc [extracellular space] → ADP [cytosol] + H+ [cytosol] + phosphate [cytosol] + Zinc [cytosol]. zinc transport via ABC system (EC 3.6.3.5), encoded by (HMPREF9615_RS09060 or HMPREF9615_RS00795) and HMPREF9615_RS00785 and HMPREF9615_RS00775.
- CD6168 Glucuronide [extracellular space] → CD6168 Glucuronide [cytosol]. transport of D-Glucuronate CD6168 Glucuronide, encoded by 765117.3.834_58.peg.
- CD6168 [cytosol] → CD6168 [extracellular space]. beta-glucuronidase reaction product export CD6168, no gene assigned.
- cellobiose [extracellular space] + Phosphoenolpyruvate [cytosol] → 6-Phospho-beta-D-glucosyl-(1,4)-D-glucose [cytosol] + Pyruvate [cytosol]. cellobiose transport via PEPPyr PTS, encoded by HMPREF9615_RS03290 and unknown gene.
- ATP [cytosol] + L-cysteinylglycine [extracellular space] + H2O [cytosol] → ADP [cytosol] + L-cysteinylglycine [cytosol] + H+ [cytosol] + phosphate [cytosol]. L-cysteinylglycine transport via ABC system, encoded by HMPREF9615_RS10540 or (HMPREF9615_RS10535 or HMPREF9615_RS03915) or HMPREF9615_RS08875 or HMPREF9615_RS10520.
- Chloramphenicol 3-Glucuronide [extracellular space] → Chloramphenicol 3-Glucuronide [cytosol]. transport of D-Glucuronate Chloramphenicol 3-Glucuronide, encoded by 765117.3.834_58.peg.
- Chloramphenicol [cytosol] → Chloramphenicol [extracellular space]. beta-glucuronidase reaction product export Chloramphenicol, no gene assigned.
- Carboxycelecoxib Glucuronide [extracellular space] → Carboxycelecoxib Glucuronide [cytosol]. transport of D-Glucuronate Carboxycelecoxib Glucuronide, encoded by 765117.3.834_58.peg.
- Carboxycelecoxib [cytosol] → Carboxycelecoxib [extracellular space]. beta-glucuronidase reaction product export Carboxycelecoxib, no gene assigned.
- Celecoxib Glucuronide [extracellular space] → Celecoxib Glucuronide [cytosol]. transport of D-Glucuronate Celecoxib Glucuronide, encoded by 765117.3.834_58.peg.
- Celecoxib [cytosol] → Celecoxib [extracellular space]. beta-glucuronidase reaction product export Celecoxib, no gene assigned.
- Clopidogrel Carboxylic Acid [cytosol] → Clopidogrel Carboxylic Acid [extracellular space]. beta-glucuronidase reaction product export Clopidogrel Carboxylic Acid, no gene assigned.
- Clopidogrel Acyl-Beta-D-Glucuronide [extracellular space] → Clopidogrel Acyl-Beta-D-Glucuronide [cytosol]. transport of D-Glucuronate Clopidogrel Acyl-Beta-D-Glucuronide, encoded by 765117.3.834_58.peg.
- CO2 [extracellular space] ⇌ CO2 [cytosol]. CO2 Transporter via Diffusion, no gene assigned.
- Co2+ [cytosol] ⇌ Co2+ [extracellular space]. cobalt transport in/out via permease (no H+), encoded by HMPREF9615_RS07805.
- cerivastatin-M1 [cytosol] → cerivastatin-M1 [extracellular space]. beta-glucuronidase reaction product export cerivastatin-M1, no gene assigned.
- cerivastatin-M23 [cytosol] → cerivastatin-M23 [extracellular space]. beta-glucuronidase reaction product export cerivastatin-M23, no gene assigned.
- cytosine [extracellular space] + H+ [extracellular space] ⇌ cytosine [cytosol] + H+ [cytosol]. cytosine transport inout via proton symporter, encoded by (WP_002518488.1 and unknown gene) or (HMPREF9615_RS00805 or HMPREF9615_RS10830).
- cerivastatin-M1-glucuronide [extracellular space] → cerivastatin-M1-glucuronide [cytosol]. transport of D-Glucuronate cerivastatin-M1-glucuronide, encoded by 765117.3.834_58.peg.